One subsystem of AGORA2 Escherichia coli KTE201, a genome-scale metabolic model of Escherichia coli KTE201, version 2.01: 5 reactions and 8 genes.

- ATP + H+ + Propionate → Propinol adenylate + Diphosphate in the cytosol. Propanoate:CoA ligase (AMP-forming) irreversible, encoded by A15C_RS23255 or WP_000078223.1.
- Propinol adenylate + CoA ⇌ AMP + H+ + Propanoyl-CoA in the cytosol. Propinol Adenylate:Coa Ligase (AMP-Forming) Ec:6.2.1.17 Ec:6.2.1.1, encoded by WP_000078223.1 or A15C_RS23255.
- ATP + D-glycerate → 3-Phospho-D-glycerate + ADP + H+ in the cytosol. ATP:(R)-Glycerate 3-Phosphotransferase Ec:2.7.1.31, encoded by (A15C_RS10775 or WP_001304820.1) or (A15C_RS00750 or WP_001443142.1 or A15C_RS04875).
- Isocitrate + NADP+ ⇌ oxalatosuccinate(3-) + H+ + NADPH in the cytosol. Isocitrate:NADP+ Oxidoreductase (Decarboxylating) Ec:1.1.1.42, encoded by A15C_RS07545.
- oxalatosuccinate(3-) + H+ → 2-Oxoglutarate + CO2 in the cytosol. Oxalosuccinate:NADP+ Oxidoreductase (Decarboxylating) Ec:1.1.1.42, encoded by A15C_RS07545.

Genes: A15C_RS07545, WP_000078223.1, A15C_RS23255, A15C_RS10775, WP_001304820.1, A15C_RS00750, WP_001443142.1, A15C_RS04875

Subsystem: Unassigned